glucosinolate biosynthesis from dihomomethionine in an organism or community that the file does not name
Subsystem of MAG4 (Sahak212/metabolic_models), a genome-scale metabolic model of an organism or community that the file does not name. It holds 7 reactions and 1 gene.

reaction | equation | compartment | EC | gene rule | PMID
L-Cysteine hydrogen-sulfide-lyase (deaminating; pyruvate-forming) | H2O + L-Cysteine => H+ + Pyruvate + NH3 + H2S | cytosol | 4.4.1.13, 4.4.1.6, 4.4.1.8 | contig_4_1381243_1379996 | -
L-Cystine L-Cysteine-lyase (deaminating) | H2O + L-Cystine <=> Pyruvate + NH3 + Thiocysteine | cytosol | 4.4.1.13, 4.4.1.6, 4.4.1.8 | contig_4_1381243_1379996 | -
Cystathionine L-homocysteine-lyase (deaminating) | H2O + Cystathionine => Pyruvate + NH3 + Homocysteine | cytosol | 4.4.1.13, 4.4.1.6, 4.4.1.8 | contig_4_1381243_1379996 | -
Selenocystathionine L-homocysteine-lyase (deaminating) | H2O + Selenocystathionine => Pyruvate + NH3 + Selenohomocysteine | cytosol | 4.4.1.13, 4.4.1.6, 4.4.1.8 | contig_4_1381243_1379996 | -
S-Alkyl-L-cysteine alkylthiol-lyase (deaminating) | H2O + H+ + S-Alkyl-L-cysteine => Pyruvate + NH3 + Alkyl thiol | cytosol | 4.4.1.13, 4.4.1.6, 4.4.1.8 | contig_4_1381243_1379996 | -
RS-CH2-CH(NH3+)COO- thiol-lyase (deaminating) | H2O + H+ + S-Aryl-L-cysteine => Pyruvate + NH3 + RSH | cytosol | 4.4.1.13, 4.4.1.6, 4.4.1.8 | contig_4_1381243_1379996 | -
L-cystathionine L-homocysteine-lyase (deaminating; pyruvate-forming) | H2O + (2R)-2-azaniumyl-4-{[(2R)-2-azaniumyl-2-carboxylatoethyl]sulfanyl}butanoate => Pyruvate + NH3 + Homocysteine | cytosol | 4.4.1.13, 4.4.1.6, 4.4.1.8 | contig_4_1381243_1379996 | -